One subsystem of AGORA2 Salmonella enterica subsp enterica serovar Agona str 62 H 72, a genome-scale metabolic model of Salmonella enterica subsp enterica serovar Agona str 62 H 72, version 2.01: 4 reactions and 6 genes.

reaction | equation | compartment | EC | gene rule | PMID
3alpha,7alpha,24-trihydroxy-5beta-cholestanoyl-CoA oxidoreductase (NAD) | 25(S)-trihydroxycoprostanoyl-CoA + NAD+ <-> 3a,7a-Dihydroxy-5b-24-oxocholestanoyl-CoA + H+ + NADH | cytosol | - | SA62_RS12815 or SA62_RS08240 | -
cholesterol ester acylhydrolase | H2O + cholesterol ester <-> R total 2 position + cholesterol + H+ | cytosol | - | WP_000210991.1 | -
11-Deoxycorticosterone ketol-isomerase | 11-deoxycorticosterone <-> 20-Hydroxy-3-oxopregn-4-en-21-al | cytosol | - | SA62_RS08815 or WP_000724126.1 | -
Steryl-Sulfatase | 3beta-hydroxyandrost-5-en-17-one 3-sulfate(1-) + H2O -> 3beta-hydroxyandrost-5-en-17-one + H+ + sulfate | cytosol | 3.1.6.2 | SA62_RS24190 | -

Subsystem: Steroid metabolism